AGORA2 Staphylococcus aureus subsp aureus IS 88: Vitamin B6 metabolism
Organism: Staphylococcus aureus subsp aureus IS 88
4 reactions and 5 genes.

- H2O + O-Phospho-4-hydroxy-L-threonine => 4-Hydroxy-L-threonine + phosphate in the cytosol. 4-Hydroxy-L-threonine synthase (EC 4.2.3.1), encoded by IS88_RS14260.
- 4-Phospho-D-erythronate + NAD+ <=> H+ + NADH + 2-Oxo-3-hydroxy-4-phosphobutanoate in the cytosol. Erythronate 4-phosphate (4per) dehydrogenase (EC 1.1.1.290), encoded by 904778.3.825_4.peg.
- Glyceraldehyde 3-phosphate + L-glutamine + D-ribulose 5-phosphate(2-) => L-glutamate + 3 H2O + H+ + phosphate + Pyridoxal 5-phosphate in the cytosol. Pyridoxine biosynthesis glutamine amidotransferase (EC 2.4.2.-), encoded by IS88_RS04595 or IS88_RS04590.
- ATP + Pyridoxal => ADP + H+ + Pyridoxal 5-phosphate in the cytosol. Pyridoxal Kinase (EC 2.7.1.35), encoded by 904778.3.1688_12.peg.